One subsystem of Lu2021-Genome scale metabolic models for yeast species of clade Pichiaceae (rpazuki/Organisms-Of-Interest), a genome-scale metabolic model of an organism or community that the file does not name: 562 reactions and 32 genes (part 3 of 5).

222. MLCL (2-18:1, 3-16:0, 4-16:1):PC (1-18:0, 2-16:1) acyltransferase, mitochondrial membrane, EC 2.3.1.23
   monolysocardiolipin (2-18:1, 3-16:0, 4-16:1) + phosphatidylcholine (1-18:0, 2-16:1) <=> cardiolipin (1-16:1, 2-18:1, 3-16:0, 4-16:1) + 1-acylglycerophosphocholine (18:0)  (mitochondrial membrane)
   Genes: YPR140W [Komagataella_pastoris@Seq_879]
   Evidence: PMID 22345606

223. MLCL (2-18:1, 3-16:0, 4-16:1):PC (1-18:0, 2-18:1) acyltransferase, mitochondrial membrane, EC 2.3.1.23
   monolysocardiolipin (2-18:1, 3-16:0, 4-16:1) + phosphatidylcholine (1-18:0, 2-18:1) <=> 1-acylglycerophosphocholine (18:0) + cardiolipin (1-18:1, 2-18:1, 3-16:0, 4-16:1)  (mitochondrial membrane)
   Genes: YPR140W [Komagataella_pastoris@Seq_879]
   Evidence: PMID 22345606

224. MLCL (2-18:1, 3-16:1, 4-16:1):PC (1-18:0, 2-18:1) acyltransferase, mitochondrial membrane, EC 2.3.1.23
   monolysocardiolipin (2-18:1, 3-16:1, 4-16:1) + phosphatidylcholine (1-18:0, 2-18:1) <=> 1-acylglycerophosphocholine (18:0) + cardiolipin (1-18:1, 2-18:1, 3-16:1, 4-16:1)  (mitochondrial membrane)
   Genes: YPR140W [Komagataella_pastoris@Seq_879]
   Evidence: PMID 22345606

225. MLCL (2-18:1, 3-18:0, 4-16:1):PC (1-18:0, 2-16:1) acyltransferase, mitochondrial membrane, EC 2.3.1.23
   monolysocardiolipin (2-18:1, 3-18:0, 4-16:1) + phosphatidylcholine (1-18:0, 2-16:1) <=> cardiolipin (1-16:1, 2-18:1, 3-18:0, 4-16:1) + 1-acylglycerophosphocholine (18:0)  (mitochondrial membrane)
   Genes: YPR140W [Komagataella_pastoris@Seq_879]
   Evidence: PMID 22345606

226. CL (1-16:1, 2-18:1, 3-18:0, 4-16:1) phospholipase (3-position), mitochondrial membrane, EC 3.5.1.-
   H2O + cardiolipin (1-16:1, 2-18:1, 3-18:0, 4-16:1) => H+ + stearate + monolysocardiolipin (1-16:1, 2-18:1, 4-16:1)  (mitochondrial membrane)
   Genes: YGR110W [Komagataella_pastoris@Seq_70]
   Evidence: PMID 22345606

227. MLCL (1-16:1, 2-18:1, 4-16:1):PC (1-16:0, 2-18:1) acyltransferase, mitochondrial membrane, EC 2.3.1.23
   monolysocardiolipin (1-16:1, 2-18:1, 4-16:1) + phosphatidylcholine (1-16:0, 2-18:1) <=> cardiolipin (1-16:1, 2-18:1, 3-18:1, 4-16:1) + 1-acylglycerophosphocholine (16:0)  (mitochondrial membrane)
   Genes: YPR140W [Komagataella_pastoris@Seq_879]
   Evidence: PMID 22345606

228. MLCL (2-18:1, 3-18:1, 4-16:1):PC (1-16:0, 2-16:1) acyltransferase, mitochondrial membrane, EC 2.3.1.23
   monolysocardiolipin (2-18:1, 3-18:1, 4-16:1) + phosphatidylcholine (1-16:0, 2-16:1) <=> cardiolipin (1-16:1, 2-18:1, 3-18:1, 4-16:1) + 1-acylglycerophosphocholine (16:0)  (mitochondrial membrane)
   Genes: YPR140W [Komagataella_pastoris@Seq_879]
   Evidence: PMID 22345606

229. MLCL (2-18:1, 3-18:1, 4-16:1):PC (1-16:1, 2-16:1) acyltransferase, mitochondrial membrane, EC 2.3.1.23
   monolysocardiolipin (2-18:1, 3-18:1, 4-16:1) + phosphatidylcholine (1-16:1, 2-16:1) <=> cardiolipin (1-16:1, 2-18:1, 3-18:1, 4-16:1) + 1-acylglycerophosphocholine (16:1)  (mitochondrial membrane)
   Genes: YPR140W [Komagataella_pastoris@Seq_879]
   Evidence: PMID 22345606

230. MLCL (2-18:1, 3-18:1, 4-16:1):PC (1-18:0, 2-16:1) acyltransferase, mitochondrial membrane, EC 2.3.1.23
   monolysocardiolipin (2-18:1, 3-18:1, 4-16:1) + phosphatidylcholine (1-18:0, 2-16:1) <=> cardiolipin (1-16:1, 2-18:1, 3-18:1, 4-16:1) + 1-acylglycerophosphocholine (18:0)  (mitochondrial membrane)
   Genes: YPR140W [Komagataella_pastoris@Seq_879]
   Evidence: PMID 22345606

231. MLCL (2-18:1, 3-18:1, 4-16:1):PC (1-18:1, 2-16:1) acyltransferase, mitochondrial membrane, EC 2.3.1.23
   monolysocardiolipin (2-18:1, 3-18:1, 4-16:1) + phosphatidylcholine (1-18:1, 2-16:1) <=> cardiolipin (1-16:1, 2-18:1, 3-18:1, 4-16:1) + 1-acylglycerophosphocholine (18:1)  (mitochondrial membrane)
   Genes: YPR140W [Komagataella_pastoris@Seq_879]
   Evidence: PMID 22345606

232. MLCL (1-16:1, 2-18:1, 4-16:1):PC (1-16:1, 2-18:1) acyltransferase, mitochondrial membrane, EC 2.3.1.23
   monolysocardiolipin (1-16:1, 2-18:1, 4-16:1) + phosphatidylcholine (1-16:1, 2-18:1) <=> cardiolipin (1-16:1, 2-18:1, 3-18:1, 4-16:1) + 1-acylglycerophosphocholine (16:1)  (mitochondrial membrane)
   Genes: YPR140W [Komagataella_pastoris@Seq_879]
   Evidence: PMID 22345606

233. MLCL (1-16:1, 2-18:1, 4-16:1):PC (1-18:0, 2-18:1) acyltransferase, mitochondrial membrane, EC 2.3.1.23
   monolysocardiolipin (1-16:1, 2-18:1, 4-16:1) + phosphatidylcholine (1-18:0, 2-18:1) <=> cardiolipin (1-16:1, 2-18:1, 3-18:1, 4-16:1) + 1-acylglycerophosphocholine (18:0)  (mitochondrial membrane)
   Genes: YPR140W [Komagataella_pastoris@Seq_879]
   Evidence: PMID 22345606

234. MLCL (1-16:1, 2-18:1, 4-16:1):PC (1-18:1, 2-18:1) acyltransferase, mitochondrial membrane, EC 2.3.1.23
   monolysocardiolipin (1-16:1, 2-18:1, 4-16:1) + phosphatidylcholine (1-18:1, 2-18:1) <=> cardiolipin (1-16:1, 2-18:1, 3-18:1, 4-16:1) + 1-acylglycerophosphocholine (18:1)  (mitochondrial membrane)
   Genes: YPR140W [Komagataella_pastoris@Seq_879]
   Evidence: PMID 22345606

235. MLCL (2-18:1, 3-16:0, 4-16:1):PC (1-18:1, 2-18:1) acyltransferase, mitochondrial membrane, EC 2.3.1.23
   monolysocardiolipin (2-18:1, 3-16:0, 4-16:1) + phosphatidylcholine (1-18:1, 2-18:1) <=> 1-acylglycerophosphocholine (18:1) + cardiolipin (1-18:1, 2-18:1, 3-16:0, 4-16:1)  (mitochondrial membrane)
   Genes: YPR140W [Komagataella_pastoris@Seq_879]
   Evidence: PMID 22345606

236. MLCL (2-18:1, 3-16:1, 4-16:1):PC (1-18:1, 2-18:1) acyltransferase, mitochondrial membrane, EC 2.3.1.23
   monolysocardiolipin (2-18:1, 3-16:1, 4-16:1) + phosphatidylcholine (1-18:1, 2-18:1) <=> 1-acylglycerophosphocholine (18:1) + cardiolipin (1-18:1, 2-18:1, 3-16:1, 4-16:1)  (mitochondrial membrane)
   Genes: YPR140W [Komagataella_pastoris@Seq_879]
   Evidence: PMID 22345606

237. MLCL (2-18:1, 3-18:0, 4-16:1):PC (1-18:1, 2-16:1) acyltransferase, mitochondrial membrane, EC 2.3.1.23
   monolysocardiolipin (2-18:1, 3-18:0, 4-16:1) + phosphatidylcholine (1-18:1, 2-16:1) <=> cardiolipin (1-16:1, 2-18:1, 3-18:0, 4-16:1) + 1-acylglycerophosphocholine (18:1)  (mitochondrial membrane)
   Genes: YPR140W [Komagataella_pastoris@Seq_879]
   Evidence: PMID 22345606

238. MLCL (2-18:1, 3-18:0, 4-16:1):PC (1-16:0, 2-16:1) acyltransferase, mitochondrial membrane, EC 2.3.1.23
   monolysocardiolipin (2-18:1, 3-18:0, 4-16:1) + phosphatidylcholine (1-16:0, 2-16:1) <=> cardiolipin (1-16:1, 2-18:1, 3-18:0, 4-16:1) + 1-acylglycerophosphocholine (16:0)  (mitochondrial membrane)
   Genes: YPR140W [Komagataella_pastoris@Seq_879]
   Evidence: PMID 22345606

239. MLCL (2-18:1, 3-18:0, 4-16:1):PC (1-16:1, 2-16:1) acyltransferase, mitochondrial membrane, EC 2.3.1.23
   monolysocardiolipin (2-18:1, 3-18:0, 4-16:1) + phosphatidylcholine (1-16:1, 2-16:1) <=> cardiolipin (1-16:1, 2-18:1, 3-18:0, 4-16:1) + 1-acylglycerophosphocholine (16:1)  (mitochondrial membrane)
   Genes: YPR140W [Komagataella_pastoris@Seq_879]
   Evidence: PMID 22345606

240. MLCL (2-18:1, 3-16:0, 4-16:1):PC (1-16:1, 2-18:1) acyltransferase, mitochondrial membrane, EC 2.3.1.23
   monolysocardiolipin (2-18:1, 3-16:0, 4-16:1) + phosphatidylcholine (1-16:1, 2-18:1) <=> 1-acylglycerophosphocholine (16:1) + cardiolipin (1-18:1, 2-18:1, 3-16:0, 4-16:1)  (mitochondrial membrane)
   Genes: YPR140W [Komagataella_pastoris@Seq_879]
   Evidence: PMID 22345606

241. MLCL (2-18:1, 3-16:1, 4-16:1):PC (1-16:1, 2-18:1) acyltransferase, mitochondrial membrane, EC 2.3.1.23
   monolysocardiolipin (2-18:1, 3-16:1, 4-16:1) + phosphatidylcholine (1-16:1, 2-18:1) <=> 1-acylglycerophosphocholine (16:1) + cardiolipin (1-18:1, 2-18:1, 3-16:1, 4-16:1)  (mitochondrial membrane)
   Genes: YPR140W [Komagataella_pastoris@Seq_879]
   Evidence: PMID 22345606

242. MLCL (2-18:1, 3-18:0, 4-16:1):PC (1-16:1, 2-18:1) acyltransferase, mitochondrial membrane, EC 2.3.1.23
   monolysocardiolipin (2-18:1, 3-18:0, 4-16:1) + phosphatidylcholine (1-16:1, 2-18:1) <=> 1-acylglycerophosphocholine (16:1) + cardiolipin (1-18:1, 2-18:1, 3-18:0, 4-16:1)  (mitochondrial membrane)
   Genes: YPR140W [Komagataella_pastoris@Seq_879]
   Evidence: PMID 22345606

243. MLCL (2-18:1, 3-18:1, 4-16:1):PC (1-16:1, 2-18:1) acyltransferase, mitochondrial membrane, EC 2.3.1.23
   monolysocardiolipin (2-18:1, 3-18:1, 4-16:1) + phosphatidylcholine (1-16:1, 2-18:1) <=> 1-acylglycerophosphocholine (16:1) + cardiolipin (1-18:1, 2-18:1, 3-18:1, 4-16:1)  (mitochondrial membrane)
   Genes: YPR140W [Komagataella_pastoris@Seq_879]
   Evidence: PMID 22345606

244. MLCL (2-18:1, 3-16:0, 4-18:1):PC (1-16:1, 2-16:1) acyltransferase, mitochondrial membrane, EC 2.3.1.23
   monolysocardiolipin (2-18:1, 3-16:0, 4-18:1) + phosphatidylcholine (1-16:1, 2-16:1) <=> cardiolipin (1-16:1, 2-18:1, 3-16:0, 4-18:1) + 1-acylglycerophosphocholine (16:1)  (mitochondrial membrane)
   Genes: YPR140W [Komagataella_pastoris@Seq_879]
   Evidence: PMID 22345606

245. CL (1-16:1, 2-18:1, 3-16:0, 4-18:1) phospholipase (3-position), mitochondrial membrane, EC 3.5.1.-
   H2O + cardiolipin (1-16:1, 2-18:1, 3-16:0, 4-18:1) => H+ + palmitate + monolysocardiolipin (1-16:1, 2-18:1, 4-18:1)  (mitochondrial membrane)
   Genes: YGR110W [Komagataella_pastoris@Seq_70]
   Evidence: PMID 22345606

246. MLCL (1-16:1, 2-18:1, 4-18:1):PC (1-16:0, 2-16:1) acyltransferase, mitochondrial membrane, EC 2.3.1.23
   monolysocardiolipin (1-16:1, 2-18:1, 4-18:1) + phosphatidylcholine (1-16:0, 2-16:1) <=> cardiolipin (1-16:1, 2-18:1, 3-16:1, 4-18:1) + 1-acylglycerophosphocholine (16:0)  (mitochondrial membrane)
   Genes: YPR140W [Komagataella_pastoris@Seq_879]
   Evidence: PMID 22345606

247. MLCL (2-18:1, 3-16:1, 4-18:1):PC (1-16:0, 2-16:1) acyltransferase, mitochondrial membrane, EC 2.3.1.23
   monolysocardiolipin (2-18:1, 3-16:1, 4-18:1) + phosphatidylcholine (1-16:0, 2-16:1) <=> cardiolipin (1-16:1, 2-18:1, 3-16:1, 4-18:1) + 1-acylglycerophosphocholine (16:0)  (mitochondrial membrane)
   Genes: YPR140W [Komagataella_pastoris@Seq_879]
   Evidence: PMID 22345606

248. MLCL (2-18:1, 3-16:1, 4-18:1):PC (1-16:1, 2-16:1) acyltransferase, mitochondrial membrane, EC 2.3.1.23
   monolysocardiolipin (2-18:1, 3-16:1, 4-18:1) + phosphatidylcholine (1-16:1, 2-16:1) <=> cardiolipin (1-16:1, 2-18:1, 3-16:1, 4-18:1) + 1-acylglycerophosphocholine (16:1)  (mitochondrial membrane)
   Genes: YPR140W [Komagataella_pastoris@Seq_879]
   Evidence: PMID 22345606

249. MLCL (2-18:1, 3-16:1, 4-18:1):PC (1-18:0, 2-16:1) acyltransferase, mitochondrial membrane, EC 2.3.1.23
   monolysocardiolipin (2-18:1, 3-16:1, 4-18:1) + phosphatidylcholine (1-18:0, 2-16:1) <=> cardiolipin (1-16:1, 2-18:1, 3-16:1, 4-18:1) + 1-acylglycerophosphocholine (18:0)  (mitochondrial membrane)
   Genes: YPR140W [Komagataella_pastoris@Seq_879]
   Evidence: PMID 22345606

250. MLCL (2-18:1, 3-16:1, 4-18:1):PC (1-18:1, 2-16:1) acyltransferase, mitochondrial membrane, EC 2.3.1.23
   monolysocardiolipin (2-18:1, 3-16:1, 4-18:1) + phosphatidylcholine (1-18:1, 2-16:1) <=> cardiolipin (1-16:1, 2-18:1, 3-16:1, 4-18:1) + 1-acylglycerophosphocholine (18:1)  (mitochondrial membrane)
   Genes: YPR140W [Komagataella_pastoris@Seq_879]
   Evidence: PMID 22345606

251. MLCL (1-16:1, 2-18:1, 4-18:1):PC (1-16:1, 2-16:1) acyltransferase, mitochondrial membrane, EC 2.3.1.23
   monolysocardiolipin (1-16:1, 2-18:1, 4-18:1) + phosphatidylcholine (1-16:1, 2-16:1) <=> cardiolipin (1-16:1, 2-18:1, 3-16:1, 4-18:1) + 1-acylglycerophosphocholine (16:1)  (mitochondrial membrane)
   Genes: YPR140W [Komagataella_pastoris@Seq_879]
   Evidence: PMID 22345606

252. MLCL (1-16:1, 2-18:1, 4-18:1):PC (1-18:0, 2-16:1) acyltransferase, mitochondrial membrane, EC 2.3.1.23
   monolysocardiolipin (1-16:1, 2-18:1, 4-18:1) + phosphatidylcholine (1-18:0, 2-16:1) <=> cardiolipin (1-16:1, 2-18:1, 3-16:1, 4-18:1) + 1-acylglycerophosphocholine (18:0)  (mitochondrial membrane)
   Genes: YPR140W [Komagataella_pastoris@Seq_879]
   Evidence: PMID 22345606

253. MLCL (1-16:1, 2-18:1, 4-18:1):PC (1-18:1, 2-16:1) acyltransferase, mitochondrial membrane, EC 2.3.1.23
   monolysocardiolipin (1-16:1, 2-18:1, 4-18:1) + phosphatidylcholine (1-18:1, 2-16:1) <=> cardiolipin (1-16:1, 2-18:1, 3-16:1, 4-18:1) + 1-acylglycerophosphocholine (18:1)  (mitochondrial membrane)
   Genes: YPR140W [Komagataella_pastoris@Seq_879]
   Evidence: PMID 22345606

254. MLCL (2-18:1, 3-18:0, 4-16:1):PC (1-18:1, 2-18:1) acyltransferase, mitochondrial membrane, EC 2.3.1.23
   monolysocardiolipin (2-18:1, 3-18:0, 4-16:1) + phosphatidylcholine (1-18:1, 2-18:1) <=> 1-acylglycerophosphocholine (18:1) + cardiolipin (1-18:1, 2-18:1, 3-18:0, 4-16:1)  (mitochondrial membrane)
   Genes: YPR140W [Komagataella_pastoris@Seq_879]
   Evidence: PMID 22345606

255. MLCL (2-18:1, 3-18:1, 4-16:1):PC (1-18:1, 2-18:1) acyltransferase, mitochondrial membrane, EC 2.3.1.23
   monolysocardiolipin (2-18:1, 3-18:1, 4-16:1) + phosphatidylcholine (1-18:1, 2-18:1) <=> 1-acylglycerophosphocholine (18:1) + cardiolipin (1-18:1, 2-18:1, 3-18:1, 4-16:1)  (mitochondrial membrane)
   Genes: YPR140W [Komagataella_pastoris@Seq_879]
   Evidence: PMID 22345606

256. MLCL (2-18:1, 3-16:0, 4-18:1):PC (1-18:1, 2-16:1) acyltransferase, mitochondrial membrane, EC 2.3.1.23
   monolysocardiolipin (2-18:1, 3-16:0, 4-18:1) + phosphatidylcholine (1-18:1, 2-16:1) <=> cardiolipin (1-16:1, 2-18:1, 3-16:0, 4-18:1) + 1-acylglycerophosphocholine (18:1)  (mitochondrial membrane)
   Genes: YPR140W [Komagataella_pastoris@Seq_879]
   Evidence: PMID 22345606

257. MLCL (2-18:1, 3-16:0, 4-18:1):PC (1-16:0, 2-16:1) acyltransferase, mitochondrial membrane, EC 2.3.1.23
   monolysocardiolipin (2-18:1, 3-16:0, 4-18:1) + phosphatidylcholine (1-16:0, 2-16:1) <=> cardiolipin (1-16:1, 2-18:1, 3-16:0, 4-18:1) + 1-acylglycerophosphocholine (16:0)  (mitochondrial membrane)
   Genes: YPR140W [Komagataella_pastoris@Seq_879]
   Evidence: PMID 22345606

258. MLCL (2-18:1, 3-16:0, 4-18:1):PC (1-18:0, 2-16:1) acyltransferase, mitochondrial membrane, EC 2.3.1.23
   monolysocardiolipin (2-18:1, 3-16:0, 4-18:1) + phosphatidylcholine (1-18:0, 2-16:1) <=> cardiolipin (1-16:1, 2-18:1, 3-16:0, 4-18:1) + 1-acylglycerophosphocholine (18:0)  (mitochondrial membrane)
   Genes: YPR140W [Komagataella_pastoris@Seq_879]
   Evidence: PMID 22345606

259. MLCL (2-18:1, 3-18:0, 4-16:1):PC (1-18:0, 2-18:1) acyltransferase, mitochondrial membrane, EC 2.3.1.23
   monolysocardiolipin (2-18:1, 3-18:0, 4-16:1) + phosphatidylcholine (1-18:0, 2-18:1) <=> 1-acylglycerophosphocholine (18:0) + cardiolipin (1-18:1, 2-18:1, 3-18:0, 4-16:1)  (mitochondrial membrane)
   Genes: YPR140W [Komagataella_pastoris@Seq_879]
   Evidence: PMID 22345606

260. MLCL (2-18:1, 3-18:1, 4-16:1):PC (1-18:0, 2-18:1) acyltransferase, mitochondrial membrane, EC 2.3.1.23
   monolysocardiolipin (2-18:1, 3-18:1, 4-16:1) + phosphatidylcholine (1-18:0, 2-18:1) <=> 1-acylglycerophosphocholine (18:0) + cardiolipin (1-18:1, 2-18:1, 3-18:1, 4-16:1)  (mitochondrial membrane)
   Genes: YPR140W [Komagataella_pastoris@Seq_879]
   Evidence: PMID 22345606

261. MLCL (2-18:1, 3-16:0, 4-18:1):PC (1-18:0, 2-18:1) acyltransferase, mitochondrial membrane, EC 2.3.1.23
   monolysocardiolipin (2-18:1, 3-16:0, 4-18:1) + phosphatidylcholine (1-18:0, 2-18:1) <=> 1-acylglycerophosphocholine (18:0) + cardiolipin (1-18:1, 2-18:1, 3-16:0, 4-18:1)  (mitochondrial membrane)
   Genes: YPR140W [Komagataella_pastoris@Seq_879]
   Evidence: PMID 22345606

262. MLCL (2-18:1, 3-16:1, 4-18:1):PC (1-18:0, 2-18:1) acyltransferase, mitochondrial membrane, EC 2.3.1.23
   monolysocardiolipin (2-18:1, 3-16:1, 4-18:1) + phosphatidylcholine (1-18:0, 2-18:1) <=> 1-acylglycerophosphocholine (18:0) + cardiolipin (1-18:1, 2-18:1, 3-16:1, 4-18:1)  (mitochondrial membrane)
   Genes: YPR140W [Komagataella_pastoris@Seq_879]
   Evidence: PMID 22345606

263. MLCL (1-16:0, 2-16:1, 4-16:1):PC (1-18:0, 2-16:1) acyltransferase, mitochondrial membrane, EC 2.3.1.23
   monolysocardiolipin (1-16:0, 2-16:1, 4-16:1) + phosphatidylcholine (1-18:0, 2-16:1) <=> cardiolipin (1-16:0, 2-16:1, 3-16:1, 4-16:1) + 1-acylglycerophosphocholine (18:0)  (mitochondrial membrane)
   Genes: YPR140W [Komagataella_pastoris@Seq_879]
   Evidence: PMID 22345606

264. CL (1-16:0, 2-16:1, 3-16:1, 4-16:1) phospholipase (1-position), mitochondrial membrane, EC 3.5.1.-
   H2O + cardiolipin (1-16:0, 2-16:1, 3-16:1, 4-16:1) => H+ + palmitate + monolysocardiolipin (2-16:1, 3-16:1, 4-16:1)  (mitochondrial membrane)
   Genes: YGR110W [Komagataella_pastoris@Seq_70]
   Evidence: PMID 22345606

265. MLCL (1-16:0, 2-16:1, 4-16:1):PC (1-16:0, 2-16:1) acyltransferase, mitochondrial membrane, EC 2.3.1.23
   monolysocardiolipin (1-16:0, 2-16:1, 4-16:1) + phosphatidylcholine (1-16:0, 2-16:1) <=> cardiolipin (1-16:0, 2-16:1, 3-16:1, 4-16:1) + 1-acylglycerophosphocholine (16:0)  (mitochondrial membrane)
   Genes: YPR140W [Komagataella_pastoris@Seq_879]
   Evidence: PMID 22345606

266. MLCL (1-16:0, 2-16:1, 4-16:1):PC (1-16:1, 2-16:1) acyltransferase, mitochondrial membrane, EC 2.3.1.23
   monolysocardiolipin (1-16:0, 2-16:1, 4-16:1) + phosphatidylcholine (1-16:1, 2-16:1) <=> cardiolipin (1-16:0, 2-16:1, 3-16:1, 4-16:1) + 1-acylglycerophosphocholine (16:1)  (mitochondrial membrane)
   Genes: YPR140W [Komagataella_pastoris@Seq_879]
   Evidence: PMID 22345606

267. MLCL (1-16:0, 2-16:1, 4-16:1):PC (1-18:1, 2-16:1) acyltransferase, mitochondrial membrane, EC 2.3.1.23
   monolysocardiolipin (1-16:0, 2-16:1, 4-16:1) + phosphatidylcholine (1-18:1, 2-16:1) <=> cardiolipin (1-16:0, 2-16:1, 3-16:1, 4-16:1) + 1-acylglycerophosphocholine (18:1)  (mitochondrial membrane)
   Genes: YPR140W [Komagataella_pastoris@Seq_879]
   Evidence: PMID 22345606

268. MLCL (2-18:1, 3-16:0, 4-18:1):PC (1-18:1, 2-18:1) acyltransferase, mitochondrial membrane, EC 2.3.1.23
   monolysocardiolipin (2-18:1, 3-16:0, 4-18:1) + phosphatidylcholine (1-18:1, 2-18:1) <=> 1-acylglycerophosphocholine (18:1) + cardiolipin (1-18:1, 2-18:1, 3-16:0, 4-18:1)  (mitochondrial membrane)
   Genes: YPR140W [Komagataella_pastoris@Seq_879]
   Evidence: PMID 22345606

269. MLCL (2-18:1, 3-16:1, 4-18:1):PC (1-18:1, 2-18:1) acyltransferase, mitochondrial membrane, EC 2.3.1.23
   monolysocardiolipin (2-18:1, 3-16:1, 4-18:1) + phosphatidylcholine (1-18:1, 2-18:1) <=> 1-acylglycerophosphocholine (18:1) + cardiolipin (1-18:1, 2-18:1, 3-16:1, 4-18:1)  (mitochondrial membrane)
   Genes: YPR140W [Komagataella_pastoris@Seq_879]
   Evidence: PMID 22345606

270. MLCL (1-16:0, 2-16:1, 4-16:1):PC (1-18:1, 2-18:1) acyltransferase, mitochondrial membrane, EC 2.3.1.23
   monolysocardiolipin (1-16:0, 2-16:1, 4-16:1) + phosphatidylcholine (1-18:1, 2-18:1) <=> cardiolipin (1-16:0, 2-16:1, 3-18:1, 4-16:1) + 1-acylglycerophosphocholine (18:1)  (mitochondrial membrane)
   Genes: YPR140W [Komagataella_pastoris@Seq_879]
   Evidence: PMID 22345606

271. CL (1-16:0, 2-16:1, 3-18:1, 4-16:1) phospholipase (1-position), mitochondrial membrane, EC 3.5.1.-
   H2O + cardiolipin (1-16:0, 2-16:1, 3-18:1, 4-16:1) => H+ + palmitate + monolysocardiolipin (2-16:1, 3-18:1, 4-16:1)  (mitochondrial membrane)
   Genes: YGR110W [Komagataella_pastoris@Seq_70]
   Evidence: PMID 22345606

272. MLCL (1-16:0, 2-16:1, 4-16:1):PC (1-16:0, 2-18:1) acyltransferase, mitochondrial membrane, EC 2.3.1.23
   monolysocardiolipin (1-16:0, 2-16:1, 4-16:1) + phosphatidylcholine (1-16:0, 2-18:1) <=> cardiolipin (1-16:0, 2-16:1, 3-18:1, 4-16:1) + 1-acylglycerophosphocholine (16:0)  (mitochondrial membrane)
   Genes: YPR140W [Komagataella_pastoris@Seq_879]
   Evidence: PMID 22345606

273. MLCL (1-16:0, 2-16:1, 4-16:1):PC (1-16:1, 2-18:1) acyltransferase, mitochondrial membrane, EC 2.3.1.23
   monolysocardiolipin (1-16:0, 2-16:1, 4-16:1) + phosphatidylcholine (1-16:1, 2-18:1) <=> cardiolipin (1-16:0, 2-16:1, 3-18:1, 4-16:1) + 1-acylglycerophosphocholine (16:1)  (mitochondrial membrane)
   Genes: YPR140W [Komagataella_pastoris@Seq_879]
   Evidence: PMID 22345606

274. MLCL (1-16:0, 2-16:1, 4-16:1):PC (1-18:0, 2-18:1) acyltransferase, mitochondrial membrane, EC 2.3.1.23
   monolysocardiolipin (1-16:0, 2-16:1, 4-16:1) + phosphatidylcholine (1-18:0, 2-18:1) <=> cardiolipin (1-16:0, 2-16:1, 3-18:1, 4-16:1) + 1-acylglycerophosphocholine (18:0)  (mitochondrial membrane)
   Genes: YPR140W [Komagataella_pastoris@Seq_879]
   Evidence: PMID 22345606

275. MLCL (1-16:0, 2-16:1, 4-18:1):PC (1-18:0, 2-16:1) acyltransferase, mitochondrial membrane, EC 2.3.1.23
   monolysocardiolipin (1-16:0, 2-16:1, 4-18:1) + phosphatidylcholine (1-18:0, 2-16:1) <=> cardiolipin (1-16:0, 2-16:1, 3-16:1, 4-18:1) + 1-acylglycerophosphocholine (18:0)  (mitochondrial membrane)
   Genes: YPR140W [Komagataella_pastoris@Seq_879]
   Evidence: PMID 22345606

276. CL (1-16:0, 2-16:1, 3-16:1, 4-18:1) phospholipase (1-position), mitochondrial membrane, EC 3.5.1.-
   H2O + cardiolipin (1-16:0, 2-16:1, 3-16:1, 4-18:1) => H+ + palmitate + monolysocardiolipin (2-16:1, 3-16:1, 4-18:1)  (mitochondrial membrane)
   Genes: YGR110W [Komagataella_pastoris@Seq_70]
   Evidence: PMID 22345606

277. MLCL (1-16:0, 2-16:1, 4-18:1):PC (1-16:0, 2-16:1) acyltransferase, mitochondrial membrane, EC 2.3.1.23
   monolysocardiolipin (1-16:0, 2-16:1, 4-18:1) + phosphatidylcholine (1-16:0, 2-16:1) <=> cardiolipin (1-16:0, 2-16:1, 3-16:1, 4-18:1) + 1-acylglycerophosphocholine (16:0)  (mitochondrial membrane)
   Genes: YPR140W [Komagataella_pastoris@Seq_879]
   Evidence: PMID 22345606

278. MLCL (1-16:0, 2-16:1, 4-18:1):PC (1-16:1, 2-16:1) acyltransferase, mitochondrial membrane, EC 2.3.1.23
   monolysocardiolipin (1-16:0, 2-16:1, 4-18:1) + phosphatidylcholine (1-16:1, 2-16:1) <=> cardiolipin (1-16:0, 2-16:1, 3-16:1, 4-18:1) + 1-acylglycerophosphocholine (16:1)  (mitochondrial membrane)
   Genes: YPR140W [Komagataella_pastoris@Seq_879]
   Evidence: PMID 22345606

279. MLCL (1-16:0, 2-16:1, 4-18:1):PC (1-18:1, 2-16:1) acyltransferase, mitochondrial membrane, EC 2.3.1.23
   monolysocardiolipin (1-16:0, 2-16:1, 4-18:1) + phosphatidylcholine (1-18:1, 2-16:1) <=> cardiolipin (1-16:0, 2-16:1, 3-16:1, 4-18:1) + 1-acylglycerophosphocholine (18:1)  (mitochondrial membrane)
   Genes: YPR140W [Komagataella_pastoris@Seq_879]
   Evidence: PMID 22345606

280. MLCL (1-16:0, 2-16:1, 4-18:1):PC (1-18:1, 2-18:1) acyltransferase, mitochondrial membrane, EC 2.3.1.23
   monolysocardiolipin (1-16:0, 2-16:1, 4-18:1) + phosphatidylcholine (1-18:1, 2-18:1) <=> 1-acylglycerophosphocholine (18:1) + cardiolipin (1-16:0, 2-16:1, 3-18:1, 4-18:1)  (mitochondrial membrane)
   Genes: YPR140W [Komagataella_pastoris@Seq_879]
   Evidence: PMID 22345606

281. MLCL (1-16:1, 2-16:1, 4-18:1):PC (1-18:1, 2-18:1) acyltransferase, mitochondrial membrane, EC 2.3.1.23
   monolysocardiolipin (1-16:1, 2-16:1, 4-18:1) + phosphatidylcholine (1-18:1, 2-18:1) <=> 1-acylglycerophosphocholine (18:1) + cardiolipin (1-16:1, 2-16:1, 3-18:1, 4-18:1)  (mitochondrial membrane)
   Genes: YPR140W [Komagataella_pastoris@Seq_879]
   Evidence: PMID 22345606

282. MLCL (1-18:0, 2-16:1, 4-16:1):PC (1-18:1, 2-16:1) acyltransferase, mitochondrial membrane, EC 2.3.1.23
   monolysocardiolipin (1-18:0, 2-16:1, 4-16:1) + phosphatidylcholine (1-18:1, 2-16:1) <=> cardiolipin (1-18:0, 2-16:1, 3-16:1, 4-16:1) + 1-acylglycerophosphocholine (18:1)  (mitochondrial membrane)
   Genes: YPR140W [Komagataella_pastoris@Seq_879]
   Evidence: PMID 22345606

283. CL (1-18:0, 2-16:1, 3-16:1, 4-16:1) phospholipase (1-position), mitochondrial membrane, EC 3.5.1.-
   H2O + cardiolipin (1-18:0, 2-16:1, 3-16:1, 4-16:1) => H+ + monolysocardiolipin (2-16:1, 3-16:1, 4-16:1) + stearate  (mitochondrial membrane)
   Genes: YGR110W [Komagataella_pastoris@Seq_70]
   Evidence: PMID 22345606

284. MLCL (1-18:0, 2-16:1, 4-16:1):PC (1-16:0, 2-16:1) acyltransferase, mitochondrial membrane, EC 2.3.1.23
   monolysocardiolipin (1-18:0, 2-16:1, 4-16:1) + phosphatidylcholine (1-16:0, 2-16:1) <=> cardiolipin (1-18:0, 2-16:1, 3-16:1, 4-16:1) + 1-acylglycerophosphocholine (16:0)  (mitochondrial membrane)
   Genes: YPR140W [Komagataella_pastoris@Seq_879]
   Evidence: PMID 22345606

285. MLCL (1-18:0, 2-16:1, 4-16:1):PC (1-16:1, 2-16:1) acyltransferase, mitochondrial membrane, EC 2.3.1.23
   monolysocardiolipin (1-18:0, 2-16:1, 4-16:1) + phosphatidylcholine (1-16:1, 2-16:1) <=> cardiolipin (1-18:0, 2-16:1, 3-16:1, 4-16:1) + 1-acylglycerophosphocholine (16:1)  (mitochondrial membrane)
   Genes: YPR140W [Komagataella_pastoris@Seq_879]
   Evidence: PMID 22345606

286. MLCL (1-18:0, 2-16:1, 4-16:1):PC (1-18:0, 2-16:1) acyltransferase, mitochondrial membrane, EC 2.3.1.23
   monolysocardiolipin (1-18:0, 2-16:1, 4-16:1) + phosphatidylcholine (1-18:0, 2-16:1) <=> cardiolipin (1-18:0, 2-16:1, 3-16:1, 4-16:1) + 1-acylglycerophosphocholine (18:0)  (mitochondrial membrane)
   Genes: YPR140W [Komagataella_pastoris@Seq_879]
   Evidence: PMID 22345606

287. MLCL (1-16:0, 2-16:1, 4-18:1):PC (1-18:0, 2-18:1) acyltransferase, mitochondrial membrane, EC 2.3.1.23
   monolysocardiolipin (1-16:0, 2-16:1, 4-18:1) + phosphatidylcholine (1-18:0, 2-18:1) <=> 1-acylglycerophosphocholine (18:0) + cardiolipin (1-16:0, 2-16:1, 3-18:1, 4-18:1)  (mitochondrial membrane)
   Genes: YPR140W [Komagataella_pastoris@Seq_879]
   Evidence: PMID 22345606

288. MLCL (1-16:1, 2-16:1, 4-18:1):PC (1-18:0, 2-18:1) acyltransferase, mitochondrial membrane, EC 2.3.1.23
   monolysocardiolipin (1-16:1, 2-16:1, 4-18:1) + phosphatidylcholine (1-18:0, 2-18:1) <=> 1-acylglycerophosphocholine (18:0) + cardiolipin (1-16:1, 2-16:1, 3-18:1, 4-18:1)  (mitochondrial membrane)
   Genes: YPR140W [Komagataella_pastoris@Seq_879]
   Evidence: PMID 22345606

289. MLCL (1-18:0, 2-16:1, 4-16:1):PC (1-18:0, 2-18:1) acyltransferase, mitochondrial membrane, EC 2.3.1.23
   monolysocardiolipin (1-18:0, 2-16:1, 4-16:1) + phosphatidylcholine (1-18:0, 2-18:1) <=> cardiolipin (1-18:0, 2-16:1, 3-18:1, 4-16:1) + 1-acylglycerophosphocholine (18:0)  (mitochondrial membrane)
   Genes: YPR140W [Komagataella_pastoris@Seq_879]
   Evidence: PMID 22345606

290. CL (1-18:0, 2-16:1, 3-18:1, 4-16:1) phospholipase (1-position), mitochondrial membrane, EC 3.5.1.-
   H2O + cardiolipin (1-18:0, 2-16:1, 3-18:1, 4-16:1) => H+ + monolysocardiolipin (2-16:1, 3-18:1, 4-16:1) + stearate  (mitochondrial membrane)
   Genes: YGR110W [Komagataella_pastoris@Seq_70]
   Evidence: PMID 22345606

291. MLCL (1-18:0, 2-16:1, 4-16:1):PC (1-16:0, 2-18:1) acyltransferase, mitochondrial membrane, EC 2.3.1.23
   monolysocardiolipin (1-18:0, 2-16:1, 4-16:1) + phosphatidylcholine (1-16:0, 2-18:1) <=> cardiolipin (1-18:0, 2-16:1, 3-18:1, 4-16:1) + 1-acylglycerophosphocholine (16:0)  (mitochondrial membrane)
   Genes: YPR140W [Komagataella_pastoris@Seq_879]
   Evidence: PMID 22345606

292. MLCL (1-18:0, 2-16:1, 4-16:1):PC (1-16:1, 2-18:1) acyltransferase, mitochondrial membrane, EC 2.3.1.23
   monolysocardiolipin (1-18:0, 2-16:1, 4-16:1) + phosphatidylcholine (1-16:1, 2-18:1) <=> cardiolipin (1-18:0, 2-16:1, 3-18:1, 4-16:1) + 1-acylglycerophosphocholine (16:1)  (mitochondrial membrane)
   Genes: YPR140W [Komagataella_pastoris@Seq_879]
   Evidence: PMID 22345606

293. MLCL (1-18:0, 2-16:1, 4-16:1):PC (1-18:1, 2-18:1) acyltransferase, mitochondrial membrane, EC 2.3.1.23
   monolysocardiolipin (1-18:0, 2-16:1, 4-16:1) + phosphatidylcholine (1-18:1, 2-18:1) <=> cardiolipin (1-18:0, 2-16:1, 3-18:1, 4-16:1) + 1-acylglycerophosphocholine (18:1)  (mitochondrial membrane)
   Genes: YPR140W [Komagataella_pastoris@Seq_879]
   Evidence: PMID 22345606

294. MLCL (1-18:0, 2-16:1, 4-18:1):PC (1-18:1, 2-16:1) acyltransferase, mitochondrial membrane, EC 2.3.1.23
   monolysocardiolipin (1-18:0, 2-16:1, 4-18:1) + phosphatidylcholine (1-18:1, 2-16:1) <=> cardiolipin (1-18:0, 2-16:1, 3-16:1, 4-18:1) + 1-acylglycerophosphocholine (18:1)  (mitochondrial membrane)
   Genes: YPR140W [Komagataella_pastoris@Seq_879]
   Evidence: PMID 22345606

295. CL (1-18:0, 2-16:1, 3-16:1, 4-18:1) phospholipase (1-position), mitochondrial membrane, EC 3.5.1.-
   H2O + cardiolipin (1-18:0, 2-16:1, 3-16:1, 4-18:1) => H+ + monolysocardiolipin (2-16:1, 3-16:1, 4-18:1) + stearate  (mitochondrial membrane)
   Genes: YGR110W [Komagataella_pastoris@Seq_70]
   Evidence: PMID 22345606

296. MLCL (1-18:0, 2-16:1, 4-18:1):PC (1-16:0, 2-16:1) acyltransferase, mitochondrial membrane, EC 2.3.1.23
   monolysocardiolipin (1-18:0, 2-16:1, 4-18:1) + phosphatidylcholine (1-16:0, 2-16:1) <=> cardiolipin (1-18:0, 2-16:1, 3-16:1, 4-18:1) + 1-acylglycerophosphocholine (16:0)  (mitochondrial membrane)
   Genes: YPR140W [Komagataella_pastoris@Seq_879]
   Evidence: PMID 22345606

297. MLCL (1-18:0, 2-16:1, 4-18:1):PC (1-16:1, 2-16:1) acyltransferase, mitochondrial membrane, EC 2.3.1.23
   monolysocardiolipin (1-18:0, 2-16:1, 4-18:1) + phosphatidylcholine (1-16:1, 2-16:1) <=> cardiolipin (1-18:0, 2-16:1, 3-16:1, 4-18:1) + 1-acylglycerophosphocholine (16:1)  (mitochondrial membrane)
   Genes: YPR140W [Komagataella_pastoris@Seq_879]
   Evidence: PMID 22345606

298. MLCL (1-18:0, 2-16:1, 4-18:1):PC (1-18:0, 2-16:1) acyltransferase, mitochondrial membrane, EC 2.3.1.23
   monolysocardiolipin (1-18:0, 2-16:1, 4-18:1) + phosphatidylcholine (1-18:0, 2-16:1) <=> cardiolipin (1-18:0, 2-16:1, 3-16:1, 4-18:1) + 1-acylglycerophosphocholine (18:0)  (mitochondrial membrane)
   Genes: YPR140W [Komagataella_pastoris@Seq_879]
   Evidence: PMID 22345606

299. MLCL (1-18:0, 2-16:1, 4-18:1):PC (1-18:0, 2-18:1) acyltransferase, mitochondrial membrane, EC 2.3.1.23
   monolysocardiolipin (1-18:0, 2-16:1, 4-18:1) + phosphatidylcholine (1-18:0, 2-18:1) <=> 1-acylglycerophosphocholine (18:0) + cardiolipin (1-18:0, 2-16:1, 3-18:1, 4-18:1)  (mitochondrial membrane)
   Genes: YPR140W [Komagataella_pastoris@Seq_879]
   Evidence: PMID 22345606

300. MLCL (1-18:1, 2-16:1, 4-18:1):PC (1-18:0, 2-18:1) acyltransferase, mitochondrial membrane, EC 2.3.1.23
   monolysocardiolipin (1-18:1, 2-16:1, 4-18:1) + phosphatidylcholine (1-18:0, 2-18:1) <=> 1-acylglycerophosphocholine (18:0) + cardiolipin (1-18:1, 2-16:1, 3-18:1, 4-18:1)  (mitochondrial membrane)
   Genes: YPR140W [Komagataella_pastoris@Seq_879]
   Evidence: PMID 22345606

301. MLCL (1-16:0, 2-18:1, 4-16:1):PC (1-18:0, 2-16:1) acyltransferase, mitochondrial membrane, EC 2.3.1.23
   monolysocardiolipin (1-16:0, 2-18:1, 4-16:1) + phosphatidylcholine (1-18:0, 2-16:1) <=> cardiolipin (1-16:0, 2-18:1, 3-16:1, 4-16:1) + 1-acylglycerophosphocholine (18:0)  (mitochondrial membrane)
   Genes: YPR140W [Komagataella_pastoris@Seq_879]
   Evidence: PMID 22345606

302. CL (1-16:0, 2-18:1, 3-16:1, 4-16:1) phospholipase (1-position), mitochondrial membrane, EC 3.5.1.-
   H2O + cardiolipin (1-16:0, 2-18:1, 3-16:1, 4-16:1) => H+ + palmitate + monolysocardiolipin (2-18:1, 3-16:1, 4-16:1)  (mitochondrial membrane)
   Genes: YGR110W [Komagataella_pastoris@Seq_70]
   Evidence: PMID 22345606

303. MLCL (2-18:1, 3-16:1, 4-16:1):PC (1-16:0, 2-18:1) acyltransferase, mitochondrial membrane, EC 2.3.1.23
   monolysocardiolipin (2-18:1, 3-16:1, 4-16:1) + phosphatidylcholine (1-16:0, 2-18:1) <=> 1-acylglycerophosphocholine (16:0) + cardiolipin (1-18:1, 2-18:1, 3-16:1, 4-16:1)  (mitochondrial membrane)
   Genes: YPR140W [Komagataella_pastoris@Seq_879]
   Evidence: PMID 22345606

304. MLCL (2-18:1, 3-16:0, 4-16:1):PC (1-16:0, 2-18:1) acyltransferase, mitochondrial membrane, EC 2.3.1.23
   monolysocardiolipin (2-18:1, 3-16:0, 4-16:1) + phosphatidylcholine (1-16:0, 2-18:1) <=> 1-acylglycerophosphocholine (16:0) + cardiolipin (1-18:1, 2-18:1, 3-16:0, 4-16:1)  (mitochondrial membrane)
   Genes: YPR140W [Komagataella_pastoris@Seq_879]
   Evidence: PMID 22345606

305. MLCL (2-18:1, 3-18:0, 4-16:1):PC (1-16:0, 2-18:1) acyltransferase, mitochondrial membrane, EC 2.3.1.23
   monolysocardiolipin (2-18:1, 3-18:0, 4-16:1) + phosphatidylcholine (1-16:0, 2-18:1) <=> 1-acylglycerophosphocholine (16:0) + cardiolipin (1-18:1, 2-18:1, 3-18:0, 4-16:1)  (mitochondrial membrane)
   Genes: YPR140W [Komagataella_pastoris@Seq_879]
   Evidence: PMID 22345606

306. MLCL (2-18:1, 3-18:1, 4-16:1):PC (1-16:0, 2-18:1) acyltransferase, mitochondrial membrane, EC 2.3.1.23
   monolysocardiolipin (2-18:1, 3-18:1, 4-16:1) + phosphatidylcholine (1-16:0, 2-18:1) <=> 1-acylglycerophosphocholine (16:0) + cardiolipin (1-18:1, 2-18:1, 3-18:1, 4-16:1)  (mitochondrial membrane)
   Genes: YPR140W [Komagataella_pastoris@Seq_879]
   Evidence: PMID 22345606

307. MLCL (2-18:1, 3-16:0, 4-18:1):PC (1-16:0, 2-18:1) acyltransferase, mitochondrial membrane, EC 2.3.1.23
   monolysocardiolipin (2-18:1, 3-16:0, 4-18:1) + phosphatidylcholine (1-16:0, 2-18:1) <=> 1-acylglycerophosphocholine (16:0) + cardiolipin (1-18:1, 2-18:1, 3-16:0, 4-18:1)  (mitochondrial membrane)
   Genes: YPR140W [Komagataella_pastoris@Seq_879]
   Evidence: PMID 22345606

308. MLCL (2-18:1, 3-16:1, 4-18:1):PC (1-16:0, 2-18:1) acyltransferase, mitochondrial membrane, EC 2.3.1.23
   monolysocardiolipin (2-18:1, 3-16:1, 4-18:1) + phosphatidylcholine (1-16:0, 2-18:1) <=> 1-acylglycerophosphocholine (16:0) + cardiolipin (1-18:1, 2-18:1, 3-16:1, 4-18:1)  (mitochondrial membrane)
   Genes: YPR140W [Komagataella_pastoris@Seq_879]
   Evidence: PMID 22345606

309. MLCL (1-16:0, 2-16:1, 4-18:1):PC (1-16:0, 2-18:1) acyltransferase, mitochondrial membrane, EC 2.3.1.23
   monolysocardiolipin (1-16:0, 2-16:1, 4-18:1) + phosphatidylcholine (1-16:0, 2-18:1) <=> 1-acylglycerophosphocholine (16:0) + cardiolipin (1-16:0, 2-16:1, 3-18:1, 4-18:1)  (mitochondrial membrane)
   Genes: YPR140W [Komagataella_pastoris@Seq_879]
   Evidence: PMID 22345606

310. MLCL (1-16:1, 2-16:1, 4-18:1):PC (1-16:0, 2-18:1) acyltransferase, mitochondrial membrane, EC 2.3.1.23
   monolysocardiolipin (1-16:1, 2-16:1, 4-18:1) + phosphatidylcholine (1-16:0, 2-18:1) <=> 1-acylglycerophosphocholine (16:0) + cardiolipin (1-16:1, 2-16:1, 3-18:1, 4-18:1)  (mitochondrial membrane)
   Genes: YPR140W [Komagataella_pastoris@Seq_879]
   Evidence: PMID 22345606

311. MLCL (1-18:0, 2-16:1, 4-18:1):PC (1-16:0, 2-18:1) acyltransferase, mitochondrial membrane, EC 2.3.1.23
   monolysocardiolipin (1-18:0, 2-16:1, 4-18:1) + phosphatidylcholine (1-16:0, 2-18:1) <=> 1-acylglycerophosphocholine (16:0) + cardiolipin (1-18:0, 2-16:1, 3-18:1, 4-18:1)  (mitochondrial membrane)
   Genes: YPR140W [Komagataella_pastoris@Seq_879]
   Evidence: PMID 22345606

312. MLCL (1-18:1, 2-16:1, 4-18:1):PC (1-16:0, 2-18:1) acyltransferase, mitochondrial membrane, EC 2.3.1.23
   monolysocardiolipin (1-18:1, 2-16:1, 4-18:1) + phosphatidylcholine (1-16:0, 2-18:1) <=> 1-acylglycerophosphocholine (16:0) + cardiolipin (1-18:1, 2-16:1, 3-18:1, 4-18:1)  (mitochondrial membrane)
   Genes: YPR140W [Komagataella_pastoris@Seq_879]
   Evidence: PMID 22345606

313. MLCL (1-16:0, 2-18:1, 4-16:1):PC (1-16:0, 2-16:1) acyltransferase, mitochondrial membrane, EC 2.3.1.23
   monolysocardiolipin (1-16:0, 2-18:1, 4-16:1) + phosphatidylcholine (1-16:0, 2-16:1) <=> cardiolipin (1-16:0, 2-18:1, 3-16:1, 4-16:1) + 1-acylglycerophosphocholine (16:0)  (mitochondrial membrane)
   Genes: YPR140W [Komagataella_pastoris@Seq_879]
   Evidence: PMID 22345606

314. MLCL (1-16:0, 2-18:1, 4-16:1):PC (1-16:1, 2-16:1) acyltransferase, mitochondrial membrane, EC 2.3.1.23
   monolysocardiolipin (1-16:0, 2-18:1, 4-16:1) + phosphatidylcholine (1-16:1, 2-16:1) <=> cardiolipin (1-16:0, 2-18:1, 3-16:1, 4-16:1) + 1-acylglycerophosphocholine (16:1)  (mitochondrial membrane)
   Genes: YPR140W [Komagataella_pastoris@Seq_879]
   Evidence: PMID 22345606

315. MLCL (1-16:0, 2-18:1, 4-16:1):PC (1-18:1, 2-16:1) acyltransferase, mitochondrial membrane, EC 2.3.1.23
   monolysocardiolipin (1-16:0, 2-18:1, 4-16:1) + phosphatidylcholine (1-18:1, 2-16:1) <=> cardiolipin (1-16:0, 2-18:1, 3-16:1, 4-16:1) + 1-acylglycerophosphocholine (18:1)  (mitochondrial membrane)
   Genes: YPR140W [Komagataella_pastoris@Seq_879]
   Evidence: PMID 22345606

316. MLCL (1-18:0, 2-16:1, 4-18:1):PC (1-18:1, 2-18:1) acyltransferase, mitochondrial membrane, EC 2.3.1.23
   monolysocardiolipin (1-18:0, 2-16:1, 4-18:1) + phosphatidylcholine (1-18:1, 2-18:1) <=> 1-acylglycerophosphocholine (18:1) + cardiolipin (1-18:0, 2-16:1, 3-18:1, 4-18:1)  (mitochondrial membrane)
   Genes: YPR140W [Komagataella_pastoris@Seq_879]
   Evidence: PMID 22345606

317. MLCL (1-18:1, 2-16:1, 4-18:1):PC (1-18:1, 2-18:1) acyltransferase, mitochondrial membrane, EC 2.3.1.23
   monolysocardiolipin (1-18:1, 2-16:1, 4-18:1) + phosphatidylcholine (1-18:1, 2-18:1) <=> 1-acylglycerophosphocholine (18:1) + cardiolipin (1-18:1, 2-16:1, 3-18:1, 4-18:1)  (mitochondrial membrane)
   Genes: YPR140W [Komagataella_pastoris@Seq_879]
   Evidence: PMID 22345606

318. MLCL (1-16:0, 2-18:1, 4-16:1):PC (1-18:1, 2-18:1) acyltransferase, mitochondrial membrane, EC 2.3.1.23
   monolysocardiolipin (1-16:0, 2-18:1, 4-16:1) + phosphatidylcholine (1-18:1, 2-18:1) <=> cardiolipin (1-16:0, 2-18:1, 3-18:1, 4-16:1) + 1-acylglycerophosphocholine (18:1)  (mitochondrial membrane)
   Genes: YPR140W [Komagataella_pastoris@Seq_879]
   Evidence: PMID 22345606

319. CL (1-16:0, 2-18:1, 3-18:1, 4-16:1) phospholipase (1-position), mitochondrial membrane, EC 3.5.1.-
   H2O + cardiolipin (1-16:0, 2-18:1, 3-18:1, 4-16:1) => H+ + palmitate + monolysocardiolipin (2-18:1, 3-18:1, 4-16:1)  (mitochondrial membrane)
   Genes: YGR110W [Komagataella_pastoris@Seq_70]
   Evidence: PMID 22345606

320. MLCL (1-16:0, 2-18:1, 4-16:1):PC (1-16:0, 2-18:1) acyltransferase, mitochondrial membrane, EC 2.3.1.23
   monolysocardiolipin (1-16:0, 2-18:1, 4-16:1) + phosphatidylcholine (1-16:0, 2-18:1) <=> cardiolipin (1-16:0, 2-18:1, 3-18:1, 4-16:1) + 1-acylglycerophosphocholine (16:0)  (mitochondrial membrane)
   Genes: YPR140W [Komagataella_pastoris@Seq_879]
   Evidence: PMID 22345606

Subsystem: Glycerophospholipid metabolism